EMBL GEMs Megasphaera genomosp type 1 str 28L: Oxidative Phosphorylation
Organism: Megasphaera genomosp type 1 str 28L
5 reactions and 2 genes.
The model file names no subsystems; reactions are grouped by the subsystem or pathway that their identifiers have in BiGG, VMH, KEGG or MetaCyc, so a group may be only a fragment of its pathway.

1. Calcium transport via ABC system (CA2abc), EC 3.6.3.8
   ATP [cytosol] + H2O [cytosol] + Calcium [extracellular space] => ADP [cytosol] + Calcium [cytosol] + H+ [cytosol] + Phosphate [cytosol]

2. Cytochrome oxidase bd (ubiquinol-8: 2 protons) (periplasm) (CYTBDpp)
   2 H+ [cytosol] + 0.5 O2 [cytosol] + Ubiquinol-8 [cytosol] => H2O [cytosol] + Ubiquinone-8 [cytosol] + 2 H+ [periplasm]

3. L-Lactate dehydrogenase (ubiquinone) (L_LACD2), EC 1.1.2.3
   L-Lactate + Ubiquinone-8 => Pyruvate + Ubiquinol-8  (cytosol)
   Genes: WP_009370073.1

4. L-Lactate dehydrogenase (menaquinone) (L_LACD3), EC 1.1.2.3
   L-Lactate + Menaquinone 8 => Menaquinol 8 + Pyruvate  (cytosol)
   Genes: WP_009370073.1

5. Thioredoxin reductase (NADPH) (TRDR), EC 1.8.1.9
   H+ + NADPH + Oxidized thioredoxin => NADP+ + Reduced thioredoxin  (cytosol)
   Genes: WP_009370029.1